ecoli (jotech/gapseq): pyrimidine deoxyribonucleotides de novo biosynthesis II
Organism: an organism or community that the file does not name
40 reactions and 12 genes.

1. NAD+ phosphohydrolase (rxn00076_c0), EC 3.6.1.22
   H2O + NAD → 2 H+ + AMP + Nicotinamide ribonucleotide  (cytosol)
   Genes: NP_416754.1 or NP_417714.1 or NP_418097.2 or YP_026280.1

2. ATP:2'-deoxy-5-hydroxymethylcytidine-5'-diphosphate phosphotransferase (rxn00107_c0), EC 2.7.4.6
   ATP + 2'-Deoxy-5-hydroxymethylcytidine-5'-diphosphate ⇌ ADP + 2'-Deoxy-5-hydroxymethylcytidine-5'-triphosphate  (cytosol)
   Genes: NP_415007.1 or NP_417013.1

3. ATP:5-hydroxymethyldeoxycytidylate phosphotransferase (rxn00108_c0), EC 2.7.4.12, 2.7.4.13, 2.7.4.9
   ADP + 2'-Deoxy-5-hydroxymethylcytidine-5'-diphosphate ⇌ H+ + ATP + 5-Hydroxymethyldeoxycytidylate  (cytosol)
   Genes: NP_415616.1 or NP_418105.1

4. ATP:UDP phosphotransferase (rxn00117_c0), EC 2.7.4.6
   ATP + UDP ⇌ ADP + UTP  (cytosol)
   Genes: NP_415007.1 or NP_417013.1

5. Uridine triphosphate pyrophosphohydrolase (rxn00463_c0), EC 3.6.1.23, 3.6.1.9
   H2O + UTP → PPi + 2 H+ + UMP  (cytosol)
   Genes: NP_416754.1 or NP_417714.1 or NP_418097.2

6. Anaerobic Uridine desoxribonucleotide-triphosphate reductase (rxn90016_c0), EC 1.1.98.6
   H+ + UTP + Formate → H2O + CO2 + dUTP  (cytosol)
   Genes: NP_418659.1

7. dUTP nucleotidohydrolase (rxn01519_c0), EC 3.6.1.23, 3.6.1.9
   H2O + dUTP → PPi + 2 H+ + dUMP  (cytosol)
   Genes: NP_416754.1 or NP_417714.1 or NP_418097.2

8. ATP:dUMP phosphotransferase (rxn01517_c0), EC 2.7.4.12, 2.7.4.13, 2.7.4.9
   H+ + ATP + dUMP ⇌ ADP + dUDP  (cytosol)
   Genes: NP_415616.1

9. ATP:dUDP phosphotransferase (rxn01678_c0), EC 2.7.4.6
   ATP + dUDP ⇌ ADP + dUTP  (cytosol)
   Genes: NP_415007.1 or NP_417013.1

10. 5,10-Methylenetetrahydrofolate:dUMP C-methyltransferase (rxn01520_c0), EC 2.1.1.45
   5-10-Methylenetetrahydrofolate + dUMP → Dihydrofolate + dTMP  (cytosol)
   Genes: NP_417304.1

11. ATP:dTMP phosphotransferase (rxn01513_c0), EC 2.7.4.12, 2.7.4.13, 2.7.4.9
   H+ + ATP + dTMP ⇌ ADP + dTDP  (cytosol)
   Genes: NP_415616.1 or NP_418105.1

12. ATP:dTDP phosphotransferase (rxn01512_c0), EC 2.7.4.6
   ATP + dTDP ⇌ ADP + TTP  (cytosol)
   Genes: NP_415007.1 or NP_417013.1

13. TMDSf (rxn11007_c0), EC 2.1.1.45
   5-10-Methylenetetrahydrofolate + dUMP + FMNH2 ⇌ H+ + FMN + Tetrahydrofolate + dTMP  (cytosol)
   Genes: NP_417304.1

14. FAD nucleotidohydrolase (rxn00121_c0), EC 3.6.1.23, 3.6.1.9
   H2O + FAD → 2 H+ + AMP + FMN  (cytosol)
   Genes: NP_416754.1 or NP_417714.1 or NP_418097.2

15. UDP-glucose glucophosphohydrolase (rxn00212_c0), EC 3.6.1.23, 3.6.1.9
   H2O + UDP-glucose → 2 H+ + UMP + Glucose-1-phosphate  (cytosol)
   Genes: NP_416754.1 or NP_417714.1 or NP_418097.2

16. ATP:GDP phosphotransferase (rxn00237_c0), EC 2.7.4.6
   ATP + GDP ⇌ ADP + GTP  (cytosol)
   Genes: NP_415007.1 or NP_417013.1

17. ATP:nucleoside-diphosphate phosphotransferase (rxn00238_c0), EC 2.7.4.6
   ATP + NDP ⇌ ADP + NTP  (cytosol)
   Genes: NP_415007.1 or NP_417013.1

18. GTP diphosphohydrolase (diphosphate-forming) (rxn00301_c0), EC 3.6.1.23, 3.6.1.9
   H2O + GTP → PPi + 2 H+ + GMP  (cytosol)
   Genes: NP_416754.1 or NP_417714.1 or NP_418097.2

19. 3'-phosphoadenylyl-sulfate sulfohydrolase (rxn00359_c0), EC 3.6.1.23, 3.6.1.9
   H2O + 3-phosphoadenylylsulfate → 2 H+ + Adenosine 3-5-bisphosphate + Sulfate  (cytosol)
   Genes: NP_416754.1 or NP_417714.1 or NP_418097.2

20. ATP:CDP phosphotransferase (rxn00409_c0), EC 2.7.4.6
   ATP + CDP ⇌ ADP + CTP  (cytosol)
   Genes: NP_415007.1 or NP_417013.1

21. CTP aminohydrolase (rxn00407_c0), EC 3.5.4.13
   H2O + H+ + CTP → NH3 + UTP  (cytosol)
   Genes: NP_416569.1

22. Anaerobic Cytosine desoxribonucleotide-triphosphate reductase (rxn90014_c0), EC 1.1.98.6
   H+ + Formate + CTP → H2O + CO2 + dCTP  (cytosol)
   Genes: NP_418659.1

23. dCTP aminohydrolase (rxn01672_c0), EC 3.5.4.13
   H2O + H+ + dCTP → NH3 + dUTP  (cytosol)
   Genes: NP_416569.1

24. ATP:dCDP phosphotransferase (rxn01673_c0), EC 2.7.4.6
   ATP + dCDP ⇌ ADP + dCTP  (cytosol)
   Genes: NP_415007.1 or NP_417013.1

25. ATP:IDP phosphotransferase (rxn00515_c0), EC 2.7.4.6
   ATP + IDP ⇌ ADP + ITP  (cytosol)
   Genes: NP_415007.1 or NP_417013.1

26. Inosine 5'-triphosphate pyrophosphohydrolase (rxn00514_c0), EC 3.6.1.23, 3.6.1.9
   H2O + ITP → PPi + 2 H+ + IMP  (cytosol)
   Genes: NP_416754.1 or NP_417714.1 or NP_418097.2

27. ATP:dADP phosphotransferase (rxn00839_c0), EC 2.7.4.6
   ATP + dADP ⇌ ADP + dATP  (cytosol)
   Genes: NP_415007.1 or NP_417013.1

28. XTP pyrophosphohydrolase (rxn01962_c0), EC 3.6.1.23, 3.6.1.9
   H2O + XTP → PPi + 2 H+ + XMP  (cytosol)
   Genes: NP_416754.1 or NP_417714.1 or NP_418097.2

29. Deamino-NAD+ nucleotidohydrolase (rxn02154_c0), EC 3.6.1.22
   H2O + Deamido-NAD → 2 H+ + AMP + Nicotinate ribonucleotide  (cytosol)
   Genes: NP_416754.1 or NP_417714.1 or NP_418097.2 or YP_026280.1

30. Dephospho-CoA nucleotidohydrolase (rxn02176_c0), EC 3.6.1.23, 3.6.1.9
   H2O + Dephospho-CoA → 2 H+ + AMP + Phosphopantetheine  (cytosol)
   Genes: NP_416754.1 or NP_417714.1 or NP_418097.2

31. ATP:dIDP phosphotransferase (rxn02517_c0), EC 2.7.4.6
   ATP + dIDP ⇌ ADP + dITP  (cytosol)
   Genes: NP_415007.1 or NP_417013.1

32. 2'-Deoxyinosine-5'-triphosphate pyrophosphohydrolase (rxn02518_c0), EC 3.6.1.23, 3.6.1.9
   H2O + dITP → PPi + 2 H+ + dIMP  (cytosol)
   Genes: NP_416754.1 or NP_417714.1 or NP_418097.2

33. Dinucleotide nucleotidohydrolase (rxn05763_c0), EC 3.6.1.23, 3.6.1.9
   H2O + Dinucleotide → 2 Mononucleotide  (cytosol)
   Genes: NP_416754.1 or NP_417714.1 or NP_418097.2

34. ATP:deoxynucleoside-phosphate phosphotransferase (rxn06630_c0), EC 2.7.4.25, 2.7.4.14, 2.7.4.13
   ATP + Deoxynucleoside phosphate ⇌ ADP + Deoxynucleoside diphosphate  (cytosol)
   Genes: NP_415430.1 or NP_415616.1 or NP_418105.1

35. inosine triphosphate pyrophosphatase (rxn11771_c0), EC 3.6.1.23, 3.6.1.9
   H2O + 6-Thioinosine-5'-triphosphate → PPi + H+ + 6-Thioinosine 5'-monophosphate  (cytosol)
   Genes: NP_416754.1 or NP_417714.1 or NP_418097.2

36. Anaerobic Adenosine desoxribonucleotide-triphosphate reductase (rxn90013_c0), EC 1.1.98.6
   H+ + ATP + Formate → H2O + CO2 + dATP  (cytosol)
   Genes: NP_418659.1

37. Anaerobic Guanine desoxribonucleotide-triphosphate reductase (rxn90015_c0), EC 1.1.98.6
   H+ + Formate + GTP → H2O + CO2 + dGTP  (cytosol)
   Genes: NP_418659.1

38. 2'-Deoxyguanosine 5'-triphosphate diphosphohydrolase (rxn01351_c0), EC 3.6.1.23, 3.6.1.9
   H2O + dGTP → PPi + 2 H+ + dGMP  (cytosol)
   Genes: NP_416754.1 or NP_417714.1 or NP_418097.2

39. ATP:(d)GMP phosphotransferase (rxn01509_c0), EC 2.7.4.12, 2.7.4.13, 2.7.4.9
   H+ + ATP + dGMP ⇌ ADP + dGDP  (cytosol)
   Genes: NP_415616.1 or NP_418105.1

40. ATP:dGDP phosphotransferase (rxn01353_c0), EC 2.7.4.6
   ATP + dGDP ⇌ ADP + dGTP  (cytosol)
   Genes: NP_415007.1 or NP_417013.1